Reactions with no subsystem in Arabidopsis thaliana (part 1 of 10)
Subsystem of Model_Day (LucianaMartins26/DielModels), a genome-scale metabolic model of Arabidopsis thaliana. It holds 1461 reactions and 1378 genes.

- <-> H2O_c Day in the cytosol Day. Water chanel; See transporter_Family worksheet, encoded by PIP1C [AT1G01620].
- H2O_c Day + alpha,alpha-Trehalose Day -> 2 D-Glucose Day in the cytosol Day. glycosyl hydrolase family protein 37 / trehalase, putative, encoded by TRE1 [AT4G24040].
- Chitobiose Day + H2O_c Day -> 2 N-Acetyl-D-glucosamine Day in the cytosol Day. glycosyl hydrolase family 20 protein, encoded by HEXO2 [AT1G05590] or HEXO1 [AT3G55260].
- Cellobiose Day + H2O_c Day -> 2 beta-D-Glucose Day in the cytosol Day. glycosyl hydrolase family 3 protein, encoded by BXL2 [AT1G02640] or BGLU40 [AT1G26560] or BGLU15 [AT2G44450] or BGLU17 [AT2G44480] or BGLU44 [AT3G18080] or AT3G47000 or AT3G47050 or BGLU12 [AT5G42260] or BGLU13 [AT5G44640].
- ATP_c Day + beta-D-Glucose Day -> ADP_c Day + beta-D-Glucose 6-phosphate Day in the cytosol Day. hexokinase, putative, encoded by HXK3 [AT1G47840] or HXK2 [AT2G19860] or HXK1 [AT4G29130] or HKL3 [AT4G37840].
- AMP_c Day + ATP_c Day <-> 2 ADP_c Day in the cytosol Day. adenylate kinase -related protein, encoded by AMK2 [AT5G47840] or AT5G50370.
- ATP_c Day + UDP Day <-> ADP_c Day + UTP_c Day in the cytosol Day. nucleoside diphosphate kinase 1 (NDK1), encoded by AT4G23900 or NDPK2 [AT5G63310].
- ATP_c Day + Adenosine Day <-> ADP_c Day + AMP_c Day in the cytosol Day. adenosine kinase 1 (ADK1) / adenosine 5'-phosphotransferase 1, no gene assigned.
- ADP_c Day + Phosphoenolpyruvate_c Day -> ATP_c Day + Pyruvate_c Day in the cytosol Day. pyruvate kinase, putative, encoded by PKp3 [AT1G32440] or AT3G04050 or AT3G25960 or AT3G49160 or AT3G52990 or AT3G55650 or AT3G55810 or AT4G26390 or AT5G08570 or PKP-BETA1 [AT5G52920] or AT5G56350 or AT5G63680.
- 0.04 4-Coumaryl alcohol_biomass Day [biomass Day] + 0.0029 ATP_biomass Day [biomass Day] + 30 ATP_c Day [cytosol Day] + 0.0033 CTP_biomass Day [biomass Day] + 0.305 Cellulose_biomass Day [biomass Day] + 0.048 Coniferyl alcohol_biomass Day [biomass Day] + 0.282 D-Xylose_biomass Day [biomass Day] + 0.0039 GTP_biomass Day [biomass Day] + 0.053 Glucose_biomass Day [biomass Day] + 0.14 Glycine_biomass Day [biomass Day] + 0.026 Hexadecanoic acid_biomass Day [biomass Day] + 0.107 L-Alanine_biomass Day [biomass Day] + 0.39 L-Asparagine_biomass Day [biomass Day] + 0.162 L-Aspartate_biomass Day [biomass Day] + 0.024 L-Cysteine_biomass Day [biomass Day] + 0.39 L-Glutamate_biomass Day [biomass Day] + 0.35 L-Glutamine_biomass Day [biomass Day] + 0.06 L-Isoleucine_biomass Day [biomass Day] + 0.14 L-Leucine_biomass Day [biomass Day] + 0.001 L-Lysine_biomass Day [biomass Day] + 0.002 L-Methionine_biomass Day [biomass Day] + 0.08 L-Phenylalanine_biomass Day [biomass Day] + 0.01 L-Proline_biomass Day [biomass Day] + 0.21 L-Serine_biomass Day [biomass Day] + 0.086 L-Threonine_biomass Day [biomass Day] + 0.04 L-Tryptophan_biomass Day [biomass Day] + 0.03 L-Tyrosine_biomass Day [biomass Day] + 0.1 L-Valine_biomass Day [biomass Day] + 0.056 Sinapyl alcohol_biomass Day [biomass Day] + 0.265 Starch_biomass Day [biomass Day] + 0.096 Sucrose_biomass Day [biomass Day] + 0.0029 UTP_biomass Day [biomass Day] + 0.053 beta-D-Fructose_biomass Day [biomass Day] + 0.0027 dATP_biomass Day [biomass Day] + 0.0019 dCTP_biomass Day [biomass Day] + 0.0017 dGTP_biomass Day [biomass Day] + 0.0028 dTTP_biomass Day [biomass Day] -> 30 ADP_c Day [cytosol Day] + 30 Orthophosphate_c Day [cytosol Day]. BIO_L_Day, no gene assigned.
- ATP_c Day + L-Glutamate_c Day + NH3_c Day <-> ADP_c Day + L-Glutamine_c Day + Orthophosphate_c Day in the cytosol Day. glutamine synthetase, putative, cytosolic, encoded by GLN1;5 [AT1G48470] or GLN1.3 [AT3G17820] or GS2 [AT5G35630] or GSR 1 [AT5G37600].
- ATP_c Day + GDP Day <-> ADP_c Day + GTP_c Day in the cytosol Day. nucleoside diphosphate kinase 1 (NDK1), encoded by AT4G23900 or NDPK2 [AT5G63310].
- ATP_c Day + GMP Day <-> ADP_c Day + GDP Day in the cytosol Day. guanylate kinase, putative, encoded by AT3G06200.
- ATP_c Day + L-Aspartate_c Day <-> 4-Phospho-L-aspartate Day + ADP_c Day in the cytosol Day. bifunctional aspartate kinase/homoserine dehydrogenase / AK-HSDH, encoded by AK-HSDH I [AT1G31230] or AK-HSDH II [AT4G19710].
- L-Aspartate 4-semialdehyde Day + NADP+ Day + Orthophosphate_c Day <-> 4-Phospho-L-aspartate Day + H+_c Day + NADPH Day in the cytosol Day. semialdehyde dehydrogenase family protein, encoded by AT1G14810.
- 2 Ascorbate_c Day + NAD+ Day <-> H+_c Day + 2 Monodehydroascorbate_c Day + NADH Day in the cytosol Day. monodehydroascorbate reductase, putative (mitochondrial), encoded by MDHAR [AT3G09940] or MDAR4 [AT3G27820] or MDAR1 [AT3G52880] or ATMDAR2 [AT5G03630].
- 2 Ferricytochrome b5 Day + H+_c Day + NADH Day -> 2 Ferrocytochrome b5 Day + NAD+ Day in the cytosol Day. NADH-cytochrome b5 reductase, encoded by CBR [AT5G17770].
- NAD+ Day + (S)-Malate_c Day -> CO2_c Day + NADH Day + Pyruvate_c Day in the cytosol Day. malate oxidoreductase, putative, no gene assigned.
- CO2_c Day + H2O_c Day -> HCO3- Day + H+_c Day in the cytosol Day. carbonic anhydrase 1, chloroplast / carbonate dehydratase 1 (CA1), encoded by ACA5 [AT1G08065] or ACA7 [AT1G08080] or BCA3 [AT1G23730] or BCA6 [AT1G58180] or BCA4 [AT1G70410] or ACA2 [AT2G28210] or CA1 [AT3G01500] or ACA1 [AT3G52720] or ACA4 [AT4G20990] or ACA6 [AT4G21000] or ACA3 [AT5G04180] or CA2 [AT5G14740].
- 2 ATP_c Day + H2O_c Day + HCO3- Day + L-Glutamine_c Day -> 2 ADP_c Day + Carbamoyl phosphate Day + L-Glutamate_c Day + Orthophosphate_c Day in the cytosol Day. carbamoyl-phosphate synthase family protein, encoded by CARA [AT3G27740].
- ATP_c Day + Adenylyl sulfate Day <-> 3'-Phosphoadenylyl sulfate Day + ADP_c Day in the cytosol Day. Adenylyl sulfate kinase 1 (AKN1), encoded by APK4 [AT5G67520].
- 3'-Phosphoadenylyl sulfate Day + H2O_c Day -> Adenylyl sulfate Day + Orthophosphate_c Day in the cytosol Day. 3(2),5-bisphosphate nucleotidase, encoded by SAL1 [AT5G63980].
- ATP_c Day + Adenylyl sulfate Day -> P1,P4-Bis(5'-adenosyl) tetraphosphate Day + Sulfate_c Day in the cytosol Day. R01618_c_Day, no gene assigned.
- H2O_c Day + P1,P4-Bis(5'-adenosyl) tetraphosphate Day -> AMP_c Day + ATP_c Day in the cytosol Day. P1,P4-Bis(5'-nucleosyl)-tetraphosphate nucleotidohydrolase, encoded by NUDX25 [AT1G30110] or NUDX26 [AT3G10620] or NUDX27 [AT5G06340].
- AMP_c Day + H2O_c Day -> IMP Day + NH3_c Day in the cytosol Day. AMP deaminase, putative / myoadenylate deaminase, putative, no gene assigned.
- H2O_c Day + IMP Day -> Inosine Day + Orthophosphate_c Day in the cytosol Day. acid phosphatase survival protein SurE, putative, encoded by AT1G72880 or AT4G14930.
- Inosine Day + Orthophosphate_c Day <-> Hypoxanthine Day + alpha-D-Ribose 1-phosphate Day in the cytosol Day. inosine:orthophosphate ribosyltransferase, no gene assigned.
- IMP Day + Pyrophosphate_c Day <-> 5-Phospho-alpha-D-ribose 1-diphosphate Day + Hypoxanthine Day in the cytosol Day. phosphoribosyltransferase family protein, encoded by HGPT [AT1G71750].
- AMP_c Day + Pyrophosphate_c Day <-> 5-Phospho-alpha-D-ribose 1-diphosphate Day + Adenine Day in the cytosol Day. adenine phosphoribosyltransferase 1 (APT1), encoded by APT1 [AT1G27450] or HGPT [AT1G71750] or APT2 [AT1G80050] or APT4 [AT4G12440] or APT3 [AT4G22570] or APT5 [AT5G11160].
- Pyrophosphate_c Day + UMP Day <-> 5-Phospho-alpha-D-ribose 1-diphosphate Day + Uracil Day in the cytosol Day. uracil phosphoribosyltransferase, putative / UMP pyrophosphorylase, putative / UPRTase, putative, encoded by UPP [AT3G53900].
- ATP_c Day + D-Ribose 5-phosphate Day <-> 5-Phospho-alpha-D-ribose 1-diphosphate Day + AMP_c Day in the cytosol Day. ribose-phosphate pyrophosphokinase 2 / phosphoribosyl diphosphate synthetase 2 (PRS2), encoded by PRS2 [AT1G32380] or AT2G35390 or AT2G44530.
- 5-Phospho-alpha-D-ribose 1-diphosphate Day + H2O_c Day + L-Glutamine_c Day -> 5-Phosphoribosylamine Day + L-Glutamate_c Day + Pyrophosphate_c Day in the cytosol Day. amidophosphoribosyltransferase / glutamine phosphoribosylpyrophosphate amidotransferase / phosphoribosyldiphosphate 5-amidotransferase, encoded by ASE1 [AT2G16570] or ASE2 [AT4G34740] or ASE3 [AT4G38880].
- 5-Phosphoribosylamine Day + ATP_c Day + Glycine_c Day -> 5'-Phosphoribosylglycinamide Day + ADP_c Day + Orthophosphate_c Day in the cytosol Day. phosphoribosylamine--glycine ligase (PUR2), encoded by PUR2 [AT1G09830].
- 5'-Phosphoribosylglycinamide Day + 5,10-Methenyltetrahydrofolate Day + H2O_c Day <-> 5'-Phosphoribosyl-N-formylglycinamide Day + Tetrahydrofolate Day in the cytosol Day. phosphoribosylglycinamide formyltransferase, encoded by AT1G31220.
- 5'-Phosphoribosyl-N-formylglycinamide Day + ATP_c Day + H2O_c Day + L-Glutamine_c Day -> 2-(Formamido)-N1-(5'-phosphoribosyl)acetamidine Day + ADP_c Day + L-Glutamate_c Day + Orthophosphate_c Day in the cytosol Day. AIR synthase-related family protein, encoded by PUR4 [AT1G74260].
- 2-(Formamido)-N1-(5'-phosphoribosyl)acetamidine Day + ATP_c Day -> ADP_c Day + Aminoimidazole ribotide Day + Orthophosphate_c Day in the cytosol Day. phosphoribosylformylglycinamidine cyclo-ligase, chloroplast / phosphoribosyl-aminoimidazole synthetase / AIR synthase (PUR5), no gene assigned.
- ATP_c Day + CDP Day <-> ADP_c Day + CTP_c Day in the cytosol Day. nucleoside diphosphate kinase 1 (NDK1), encoded by AT4G23900 or NDPK2 [AT5G63310].
- ATP_c Day + IDP Day <-> ADP_c Day + ITP Day in the cytosol Day. nucleoside diphosphate kinase 1 (NDK1), encoded by AT4G23900 or NDPK2 [AT5G63310].
- ATP_c Day + L-Glutamate_c Day + Tetrahydrofolate Day <-> ADP_c Day + Orthophosphate_c Day + Tetrahydrofolyl-[Glu](2) Day in the cytosol Day. folylpolyglutamate synthase (fpgs2), encoded by GLA1 [AT5G41480].
- ATP_c Day + Formate Day + Tetrahydrofolate Day <-> 10-Formyltetrahydrofolate Day + ADP_c Day + Orthophosphate_c Day in the cytosol Day. formate--tetrahydrofolate ligase / 10-formyltetrahydrofolate synthetase (THFS), encoded by THFS [AT1G50480] or AT3G12290.
- 10-Formyltetrahydrofolate Day + H2O_c Day -> Formate Day + Tetrahydrofolate Day in the cytosol Day. formyltetrahydrofolate deformylase, putative, encoded by AT4G17360.
- Glycine_c Day + NAD+ Day + Tetrahydrofolate Day <-> 5,10-Methylenetetrahydrofolate Day + CO2_c Day + H+_c Day + NADH Day + NH3_c Day in the cytosol Day. aminomethyltransferase, putative, encoded by AT1G11860.
- 5,10-Methylenetetrahydrofolate Day + Glycine_c Day + H2O_c Day -> L-Serine_c Day + Tetrahydrofolate Day in the cytosol Day. glycine hydroxymethyltransferase, putative / serine hydroxymethyltransferase, putative / serine/threonine aldolase, putative, encoded by SHM6 [AT1G22020] or SHM7 [AT1G36370] or EDA36 [AT4G13890] or SHM4 [AT4G13930] or SHM3 [AT4G32520] or SHM1 [AT4G37930]. Closed in the default model.
- Acetyl-CoA Day + L-Serine_c Day -> CoA_c Day + O-Acetyl-L-serine Day in the cytosol Day. serine O-acetyltransferase, putative, encoded by SERAT2;1 [AT1G55920] or SERAT1;1 [AT5G56760].
- Acetyl adenylate Day + CoA_c Day <-> AMP_c Day + Acetyl-CoA Day in the cytosol Day. acetyl-CoA synthetase (acetate-CoA ligase), putative, encoded by ACS [AT5G36880].
- AMP_c Day + H2O_c Day -> Adenosine Day + Orthophosphate_c Day in the cytosol Day. acid phosphatase survival protein SurE, putative, encoded by AT1G72880 or AT4G14930.
- Adenosine Day + H2O_c Day -> Inosine Day + NH3_c Day in the cytosol Day. adenosine/AMP deaminase family protein, encoded by AT4G04880.
- ATP_c Day + Inosine Day <-> ADP_c Day + IMP Day in the cytosol Day. ATP:inosine 5'-phosphotransferase, no gene assigned.
- ATP_c Day + D-Ribose Day <-> ADP_c Day + D-Ribose 5-phosphate Day in the cytosol Day. pfkB-type carbohydrate kinase family protein, encoded by AT1G17160.
- ATP_c Day + D-Galactose Day <-> ADP_c Day + alpha-D-Galactose 1-phosphate Day in the cytosol Day. galactokinase (GAL1), encoded by GALK [AT3G06580] or GalAK [AT3G10700].
- ATP_c Day + dADP Day <-> ADP_c Day + dATP_c Day in the cytosol Day. nucleoside diphosphate kinase 1 (NDK1), encoded by AT4G23900 or NDPK2 [AT5G63310].
- ADP_c Day + Ceramide 1-phosphate Day -> ATP_c Day + N-Acylsphingosine Day in the cytosol Day. putative ceramide kinase, no gene assigned.
- ATP_c Day + H2O_c Day -> ADP_c Day + Orthophosphate_c Day in the cytosol Day. apyrase (APY1), encoded by atpA [ARTHCP007] or atpF [ARTHCP008] or atpH [ARTHCP009] or atpI [ARTHCP010] or atpE [ARTHCP028] or atpB [ARTHCP029] or ARTHMP035 or ARTHMP094 or ARTHMP098 or ECA4 [AT1G07670] or ECA1 [AT1G07810] or ECA3 [AT1G10130] or DET3 [AT1G12840] or ACA.l [AT1G13210] or ATPC2 [AT1G15700] or AHA10 [AT1G17260] or AT1G17500 or AVA-P2 [AT1G19910] or AT1G26130 or AT1G51650 or AT1G54280 or ALA3 [AT1G59820] or HMA5 [AT1G63440] or VHA-E3 [AT1G64200] or AT1G68710 or AT1G72700 or AVA-P4 [AT1G75630] or VAB1 [AT1G76030] or VHA-A [AT1G78900] or ERH3 [AT1G80350] or HA9 [AT1G80660] or HA6 [AT2G07560] or AT2G07698 or AT2G07741 or HA1 [AT2G18960] or HMA4 [AT2G19110] or AT2G19680 or VHA-A2 [AT2G21410] or ACA7 [AT2G22950] or HA5 [AT2G24520] or AT2G25610 or VHA-A1 [AT2G28520] or ATP3 [AT2G33040] or ACA4 [AT2G41560] or VHA-E2 [AT3G08560] or AT3G13900 or ACA9 [AT3G21180] or AT3G22910 or AT3G25610 or AT3G27870 or AT3G28710 or AT3G28715 or AT3G42050 or HA8 [AT3G42640] or HA4 [AT3G47950] or ATPQ [AT3G52300] or ACA11 [AT3G57330] or AT3G58730 or HA7 [AT3G60330] or AT3G63380 or ECA2 [AT4G00900] or AT4G02620 or ATPC1 [AT4G04640] or NSF [AT4G04910] or ATPD [AT4G09650] or TUF [AT4G11150] or VAG2 [AT4G23710] or VATG3 [AT4G25950] or ACA10 [AT4G29900] or HMA2 [AT4G30110] or HA2 [AT4G30190] or AT4G32530 or ACA2 [AT4G37640] or VHA-A3 [AT4G39080] or AT5G08670 or AT5G08680 or AT5G08690 or ATP5 [AT5G13450] or ALA2 [AT5G44240] or RAN1 [AT5G44790] or AT5G47030 or AT5G55290 or HA3 [AT5G57350] or HA11 [AT5G62670].
- 3-Phospho-D-glycerate_c Day + ATP_c Day <-> 3-Phospho-D-glyceroyl phosphate Day + ADP_c Day in the cytosol Day. phosphoglycerate kinase, putative, encoded by AT1G56190 or PGK [AT1G79550] or PGK1 [AT3G12780].
- NAD+ Day + Orthophosphate_c Day + (2R)-2-Hydroxy-3-(phosphonooxy)-propanal_c Day <-> 3-Phospho-D-glyceroyl phosphate Day + H+_c Day + NADH Day in the cytosol Day. glyceraldehyde 3-phosphate dehydrogenase, chloroplast, putative / NADP-dependent glyceraldehydephosphate dehydrogenase, putative, encoded by GAPA-2 [AT1G12900] or GAPC2 [AT1G13440] or GAPCP-2 [AT1G16300] or GAPB [AT1G42970] or GAPCP-1 [AT1G79530] or GAPC1 [AT3G04120] or GAPA [AT3G26650].
- 2-Oxoglutarate_c Day + H+_c Day + L-Glutamine_c Day + NADPH Day -> 2 L-Glutamate_c Day + NADP+ Day in the cytosol Day. glutamate synthase [NADH], chloroplast, putative, encoded by GLT1 [AT5G53460]. Closed in the default model.
- ATP_c Day + L-Glutamate_c Day -> ADP_c Day + L-Glutamyl 5-phosphate Day in the cytosol Day. delta 1-pyrroline-5-carboxylate synthetase A / P5CS A (P5CS1), encoded by P5CS2 [AT3G55610].
- ATP_c Day + dAMP Day <-> ADP_c Day + dADP Day in the cytosol Day. adenylate kinase -related protein, no gene assigned.
- ATP_c Day + dGDP Day <-> ADP_c Day + dGTP_c Day in the cytosol Day. nucleoside diphosphate kinase 1 (NDK1), encoded by AT4G23900 or NDPK2 [AT5G63310].
- ADP_c Day + Thioredoxin Day -> H2O_c Day + Oxidized thioredoxin Day + dADP Day in the cytosol Day. ribonucleoside-diphosphate reductase small chain, putative / ribonucleotide reductase, putative, encoded by RNR1 [AT2G21790] or RNR2A [AT3G23580] or TSO2 [AT3G27060].
- H2O_c Day + Maltose_c Day -> 2 alpha-D-Glucose_c Day in the cytosol Day. glycosyl hydrolase family 31, located in endomembrane system, encoded by AT3G45940 or AT5G11720 or RSW3 [AT5G63840].
- alpha-D-Glucose_c Day -> in the cytosol Day. Ex13_Day, encoded by AT5G18880. Closed in the default model.
- alpha-D-Glucose_c Day <-> beta-D-Glucose Day in the cytosol Day. aldose 1-epimerase family protein, encoded by AT3G17940 or AT3G47800 or AT5G15140.
- 3-Ketolactose Day + H2O_c Day <-> 3-Keto-beta-D-galactose Day + beta-D-Glucose Day in the cytosol Day. glycosyl hydrolase family 35 protein, encoded by BGAL2 [AT3G52840] or AT3G54440.
- ATP_c Day + alpha-D-Glucose_c Day -> ADP_c Day + alpha-D-Glucose 6-phosphate_c Day in the cytosol Day. hexokinase, putative, encoded by HXK3 [AT1G47840] or HXK2 [AT2G19860] or HXK1 [AT4G29130] or HKL3 [AT4G37840].
- ATP_c Day + dGMP Day <-> ADP_c Day + dGDP Day in the cytosol Day. guanylate kinase, putative, no gene assigned.
- ATP_c Day + dTDP Day <-> ADP_c Day + dTTP_c Day in the cytosol Day. nucleoside diphosphate kinase 1 (NDK1), encoded by AT4G23900 or NDPK2 [AT5G63310].
- ATP_c Day + dTMP Day <-> ADP_c Day + dTDP Day in the cytosol Day. thymidylate kinase - like protein, no gene assigned.
- ATP_c Day + dUMP Day <-> ADP_c Day + dUDP Day in the cytosol Day. thymidylate kinase - like protein, no gene assigned.
- ATP_c Day + dCDP Day <-> ADP_c Day + dCTP_c Day in the cytosol Day. nucleoside diphosphate kinase 1 (NDK1), encoded by AT4G23900 or NDPK2 [AT5G63310].
- ATP_c Day + dUDP Day <-> ADP_c Day + dUTP Day in the cytosol Day. nucleoside diphosphate kinase 1 (NDK1), encoded by AT4G23900 or NDPK2 [AT5G63310].
- 2-Deoxy-D-ribose 5-phosphate Day + ADP_c Day <-> ATP_c Day + Deoxyribose Day in the cytosol Day. pfkB-type carbohydrate kinase family protein, encoded by AT1G17160.
- ATP_c Day + Dephospho-CoA Day -> ADP_c Day + CoA_c Day in the cytosol Day. dephospho-CoA kinase family, no gene assigned.
- ATP_c Day + dIDP Day <-> ADP_c Day + dITP Day in the cytosol Day. nucleoside diphosphate kinase 1 (NDK1), encoded by AT4G23900 or NDPK2 [AT5G63310].
- ATP_c Day + L-Glutamate_c Day <-> ADP_c Day + Orthophosphate_c Day in the cytosol Day. folylpolyglutamate synthase (fpgs2), encoded by GLA1 [AT5G41480].
- 1-(5-Phospho-D-ribosyl)-5-amino-4-imidazolecarboxylate Day + ATP_c Day + L-Aspartate_c Day <-> 1-(5'-Phosphoribosyl)-5-amino-4-(N-succinocarboxamide)-imidazole Day + ADP_c Day + Orthophosphate_c Day in the cytosol Day. phosphoribosylamidoimidazole-succinocarboxamide synthase / SAICAR synthetase (PUR7), encoded by PUR7 [AT3G21110].
- 1-(5'-Phosphoribosyl)-5-amino-4-(N-succinocarboxamide)-imidazole Day <-> 1-(5'-Phosphoribosyl)-5-amino-4-imidazolecarboxamide Day + Fumarate Day in the cytosol Day. adenylosuccinate lyase, putative / adenylosuccinase, putative, encoded by AT1G36280 or AT4G18440.
- 1-(5'-Phosphoribosyl)-5-amino-4-imidazolecarboxamide Day + Pyrophosphate_c Day <-> 5-Amino-4-imidazolecarboxyamide Day + 5-Phospho-alpha-D-ribose 1-diphosphate Day in the cytosol Day. adenine phosphoribosyltransferase 1 (APT1), encoded by APT1 [AT1G27450] or APT2 [AT1G80050] or APT4 [AT4G12440] or APT3 [AT4G22570] or APT5 [AT5G11160].
- N-(5-Phospho-D-ribosyl)anthranilate Day + Pyrophosphate_c Day <-> 5-Phospho-alpha-D-ribose 1-diphosphate Day + Anthranilate Day in the cytosol Day. anthranilate phosphoribosyltransferase, encoded by TRP1 [AT5G17990].
- GMP Day + Pyrophosphate_c Day <-> 5-Phospho-alpha-D-ribose 1-diphosphate Day + Guanine Day in the cytosol Day. adenine phosphoribosyltransferase 1 (APT1), no gene assigned.
- Orotidine 5'-phosphate Day + Pyrophosphate_c Day <-> 5-Phospho-alpha-D-ribose 1-diphosphate Day + Orotate Day in the cytosol Day. uridine 5'-monophosphate synthase / UMP synthase (PYRE-F) (UMPS), encoded by AT3G54470.
- Pyrophosphate_c Day + Xanthosine 5'-phosphate Day <-> 5-Phospho-alpha-D-ribose 1-diphosphate Day + Xanthine Day in the cytosol Day. phosphoribosyltransferase family protein, no gene assigned.
- 5-Phospho-alpha-D-ribose 1-diphosphate Day + Pyridine-2,3-dicarboxylate Day -> CO2_c Day + Nicotinate D-ribonucleotide Day + Pyrophosphate_c Day in the cytosol Day. quinolinate phosphoribosyl transferase family protein, encoded by QPT [AT2G01350].
- Orthophosphate_c Day + Oxaloacetate_c Day <-> CO2_c Day + H2O_c Day + Phosphoenolpyruvate_c Day in the cytosol Day. phosphoenolpyruvate carboxylase, putative / PEP carboxylase, putative (PPC1), encoded by PPC1 [AT1G53310] or PPC4 [AT1G68750] or PPC2 [AT2G42600] or PPC3 [AT3G14940].
- 3-Ureidopropionate Day + H2O_c Day <-> CO2_c Day + NH3_c Day + beta-Alanine Day in the cytosol Day. beta-ureidopropionase, encoded by BETA-UP [AT5G64370].
- Prephenate Day <-> CO2_c Day + H2O_c Day + Phenylpyruvate Day in the cytosol Day. prephenate dehydratase family protein, no gene assigned.
- 7,8-Diaminononanoate Day + ATP_c Day + CO2_c Day -> ADP_c Day + Dethiobiotin Day + Orthophosphate_c Day in the cytosol Day. dethiobiotin synthetase, no gene assigned.
- 2 ATP_c Day + CO2_c Day + H2O_c Day + NH3_c Day <-> 2 ADP_c Day + Carbamoyl phosphate Day + Orthophosphate_c Day in the cytosol Day. Carbon-dioxide:ammonia ligase, encoded by CARB [AT1G29900].
- ATP_c Day + Choline Day <-> ADP_c Day + Choline phosphate Day in the cytosol Day. ATP:choline phosphotransferase, no gene assigned.
- ATP_c Day + UMP Day <-> ADP_c Day + UDP Day in the cytosol Day. ATP:nucleoside-phosphate phosphotransferase, encoded by AT3G18680 or PYR6 [AT5G26667].
- ATP_c Day + CMP Day <-> ADP_c Day + CDP Day in the cytosol Day. uridine monophosphate kinase, encoded by PYR6 [AT5G26667].
- ATP_c Day + D-Xylulose Day <-> ADP_c Day + D-Xylulose 5-phosphate Day in the cytosol Day. xylose isomerase family protein, encoded by XK-2 [AT5G49650].
- ADP_c Day + H2O_c Day -> AMP_c Day + Orthophosphate_c Day in the cytosol Day. apyrase, encoded by APY1 [AT3G04080] or APY2 [AT5G18280].
- CoA_c Day + Propinol adenylate Day <-> AMP_c Day + Propanoyl-CoA Day in the cytosol Day. acetyl-CoA synthetase (acetate-CoA ligase), putative, no gene assigned.
- N6-(1,2-Dicarboxyethyl)-AMP Day <-> AMP_c Day + Fumarate Day in the cytosol Day. adenylosuccinate lyase, putative / adenylosuccinase, putative, encoded by AT1G36280 or AT4G18440.
- ATP_c Day + L-Aspartate_c Day + L-Citrulline_c Day <-> AMP_c Day + N-(L-Arginino)succinate Day + Pyrophosphate_c Day in the cytosol Day. arginosuccinate synthase family, encoded by AT4G24830.
- ATP_c Day + L-Alanine_c Day + tRNA(Ala)_c Day <-> AMP_c Day + L-Alanyl-tRNA_c Day + Pyrophosphate_c Day in the cytosol Day. aminoacyl-tRNA synthetase family protein, encoded by ALATS [AT1G50200].
- ATP_c Day + L-Arginine Day + tRNA(Arg)_c Day <-> AMP_c Day + L-Arginyl-tRNA(Arg)_c Day + Pyrophosphate_c Day in the cytosol Day. arginyl-tRNA synthetase, putative / arginine--tRNA ligase, putative, no gene assigned.
- 2-Amino-4-hydroxy-6-hydroxymethyl-7,8-dihydropteridine Day + ATP_c Day <-> 2-Amino-7,8-dihydro-4-hydroxy-6-(diphosphooxymethyl)pteridine Day + AMP_c Day in the cytosol Day. HPPK, 2-amino-4-hydroxy-6-hydroxymethyldihydropteridine diphosphokinase, encoded by AT4G30000.
- 2-Amino-7,8-dihydro-4-hydroxy-6-(diphosphooxymethyl)pteridine Day + 4-Aminobenzoate Day <-> Dihydropteroate Day + Pyrophosphate_c Day in the cytosol Day. dihydropteroate synthase, encoded by AT4G30000.
- ATP_c Day + Dihydropteroate Day + L-Glutamate_c Day -> ADP_c Day + Dihydrofolate Day + Orthophosphate_c Day in the cytosol Day. folylpolyglutamate synthase (fpgs2), no gene assigned.
- ADP_c Day + Dimethylallyl diphosphate Day -> Isopnetenyladenosine-5'-diphosphate Day + Pyrophosphate_c Day in the cytosol Day. ATIPT6 (Arabidopsis thaliana isopentenyltransferase 6); adenylate dimethylallyltransferase  [SP:tr:Q9C6L1_ARATH], encoded by IPT6 [AT1G25410] or IPT1 [AT1G68460] or IPT8 [AT3G19160] or IPT7 [AT3G23630] or IPT3 [AT3G63110] or IPT4 [AT4G24650] or IPT5 [AT5G19040].
- Isopnetenyladenosine-5'-diphosphate Day + Oxygen_c Day + Reduced flavoprotein Day -> H2O_c Day + Oxidized flavoprotein Day + trans-Zeatin riboside diphosphate Day in the cytosol Day. CYP735A2 (cytochrome P450, family 735, subfamily A, polypeptide 2); oxygen binding  [SP:tr:Q9ZW95_ARATH], encoded by CYP735A2 [AT1G67110] or CYP735A1 [AT5G38450].
- H2O_c Day + 4 Porphobilinogen Day -> Hydroxymethylbilane Day + 4 NH3_c Day in the cytosol Day. hydroxymethylbilane synthase (porphobilinogen deaminase, chloroplast) (pre-uroporphyrinogen synthase), encoded by HEMC [AT5G08280].
- Hydroxymethylbilane Day -> H2O_c Day + Uroporphyrinogen III Day in the cytosol Day. 4.2.1.75, no gene assigned.
- H2O_c Day + Urea Day -> CO2_c Day + 2 NH3_c Day in the cytosol Day. urease, putative / urea amidohydrolase, putative, no gene assigned.
- 3,4-Dihydroxy-trans-cinnamate Day <-> 3,4-Dihydroxystyrene Day + CO2_c Day in the cytosol Day. 2,3-biphosphoglycerate-independent phosphoglycerate mutase family protein / phosphoglyceromutase family protein, encoded by AT4G09520.
- Cyanate Day + HCO3- Day + H+_c Day <-> CO2_c Day + Carbamate Day in the cytosol Day. cyanate lyase family, encoded by CYN [AT3G23490].
- 4-Guanidinobutanal Day + CO2_c Day <-> 2-Oxoarginine Day in the cytosol Day. 2,3-biphosphoglycerate-independent phosphoglycerate mutase family protein / phosphoglyceromutase family protein, encoded by AT4G09520.
- 1-(5-Phospho-D-ribosyl)-5-amino-4-imidazolecarboxylate Day <-> Aminoimidazole ribotide Day + CO2_c Day in the cytosol Day. phosphoribosylaminoimidazole carboxylase family protein / AIR carboxylase family protein, encoded by AT2G05140 or AT2G37690.
- Aminoimidazole ribotide Day -> 4-Amino-5-hydroxymethyl-2-methylpyrimidine Day in the cytosol Day. thiamine biosynthesis family protein / thiC family protein, no gene assigned.
- H2O_c Day + (4R,5S)-4,5,6-Trihydroxy-2,3-dioxohexanoate Day <-> CO2_c Day + L-Xylonate Day in the cytosol Day. 2,3-biphosphoglycerate-independent phosphoglycerate mutase family protein / phosphoglyceromutase family protein, encoded by AT4G09520.
- H2O_c Day + (4R,5S)-4,5,6-Trihydroxy-2,3-dioxohexanoate Day <-> CO2_c Day + L-Lyxonate Day in the cytosol Day. 2,3-biphosphoglycerate-independent phosphoglycerate mutase family protein / phosphoglyceromutase family protein, encoded by AT4G09520.
- 1,4-Dihydroxy-2-naphthoate Day + all-trans-Octaprenyl diphosphate Day <-> 2-Demethylmenaquinone Day + CO2_c Day + Pyrophosphate_c Day in the cytosol Day. UbiA prenyltransferase family protein, encoded by SPS2 [AT1G17050] or ABC4 [AT1G60600] or SPS1 [AT1G78510] or COS1 [AT2G44050] or COX10 [AT2G44520].
- 2-Demethylmenaquinone Day + S-Adenosyl-L-methionine Day -> Menaquinone Day + S-Adenosyl-L-homocysteine Day in the cytosol Day. UbiE/COQ5 methyltransferase family protein, encoded by AT1G50000 or PRMT1A [AT2G19670] or DIM1A [AT2G47420] or AT3G13180 or PRMT6 [AT3G20020] or AT3G27180 or PRMT7 [AT4G16570] or PRMT11 [AT4G29510] or AT5G57300 or DIM1B [AT5G66360].
- H2O_c Day + S-Adenosyl-L-homocysteine Day -> Adenosine Day + L-Homocysteine Day in the cytosol Day. adenosylhomocysteinase, putative / S-adenosyl-L-homocysteine hydrolase, putative / AdoHcyase, putative, encoded by SAHH2 [AT3G23810].
- Adenosine Day + H2O_c Day -> Adenine Day + D-Ribose Day in the cytosol Day. Adenosine ribohydrolase, no gene assigned.
- Adenine Day + H2O_c Day -> Hypoxanthine Day + NH3_c Day in the cytosol Day. Adenine aminohydrolase, no gene assigned.
- H2O_c Day + Hypoxanthine Day + Oxygen_c Day -> H2O2 Day + Xanthine Day in the cytosol Day. xanthine dehydrogenase, putative, encoded by XDH1 [AT4G34890].
- H2O2 Day + Methanol Day -> Formaldehyde Day + 2 H2O_c Day in the cytosol Day. peroxidase, putative, encoded by RCI3 [AT1G05260] or PER4 [AT1G14540] or AT1G14550 or CAT3 [AT1G20620] or CAT1 [AT1G20630] or AT1G24110 or AT1G30870 or AT1G34510 or AT1G44970 or AT1G49570 or AT1G68850 or AT1G71695 or AT2G18140 or AT2G18150 or AT2G18980 or AT2G22420 or AT2G24800 or AT2G34060 or AT2G37130 or AT2G38380 or AT2G38390 or AT2G39040 or AT2G41480 or AT2G43480 or AT3G01190 or AT3G03670 or AT3G17070 or AT3G21770 or AT3G28200 or PRXCA [AT3G49110] or PRXCB [AT3G49120] or AT3G49960 or Prx37 [AT4G08770] or AT4G08780 or AT4G11290 or AT4G16270 or AT4G17690 or PRXR1 [AT4G21960] or AT4G26010 or AT4G30170 or AT4G31760 or AT4G33420 or CAT2 [AT4G35090] or AT4G36430 or AT4G37520 or AT4G37530 or PRX52 [AT5G05340] or PA2 [AT5G06720] or AT5G06730 or AT5G14130 or AT5G15180 or AT5G17820 or AT5G19880 or AT5G19890 or RHS18 [AT5G22410] or AT5G24070 or AT5G40150 or PER64 [AT5G42180] or AT5G47000 or AT5G51890 or AT5G58390 or AT5G58400 or AT5G64100 or AT5G64110 or AT5G64120 or AT5G66390 or RHS19 [AT5G67400].
- H2O_c Day -> L-Proline Day in the cytosol Day. proline iminopeptidase, encoded by PIP [AT2G14260] or LAP1 [AT2G24200] or AT4G30910.
- L-Proline Day + NAD+ Day <-> H+_c Day + NADH Day + (S)-1-Pyrroline-5-carboxylate Day in the cytosol Day. pyrroline-5-carboxylate reductase, encoded by P5CR [AT5G14800].
- 2 Glutathione Day + NADP+ Day <-> H+_c Day + NADPH Day + Oxidized glutathione Day in the cytosol Day. glutathione reductase, putative, encoded by GR [AT3G54660].
- NAD+ Day + (S)-Malate_c Day <-> H+_c Day + NADH Day + Oxaloacetate_c Day in the cytosol Day. malate dehydrogenase, cytosolic, putative, encoded by c-NAD-MDH1 [AT1G04410] or mMDH1 [AT1G53240] or PMDH1 [AT2G22780] or mMDH2 [AT3G15020] or MDH [AT3G47520] or PMDH2 [AT5G09660] or c-NAD-MDH2 [AT5G43330] or c-NAD-MDH3 [AT5G56720] or AT5G58330.
- NAD+ Day + Primary alcohol Day <-> Aldehyde Day + H+_c Day + NADH Day in the cytosol Day. alcohol dehydrogenase, putative, no gene assigned.
- NAD+ Day + (S)-Lactate Day <-> H+_c Day + NADH Day + Pyruvate_c Day in the cytosol Day. L-lactate dehydrogenase, putative, encoded by AT4G17260.
- Acetaldehyde Day + H2O_c Day + NAD+ Day <-> Acetate_c Day + H+_c Day + NADH Day in the cytosol Day. aldehyde dehydrogenase, mitochondrial (ALDH3), no gene assigned.
- H+_c Day + O-Acetyl-L-homoserine Day + Thioredoxin Day + Thiosulfate Day <-> Acetate_c Day + L-Homocysteine Day + Oxidized thioredoxin Day + Sulfite Day in the cytosol Day. cystathionine gamma-synthase, chloroplast / O-succinylhomoserine (Thiol)-lyase (CGS), encoded by MTO1 [AT3G01120].
- L-Cysteine Day + O-Acetyl-L-homoserine Day <-> Acetate_c Day + L-Cystathionine Day in the cytosol Day. cystathionine gamma-synthase, chloroplast / O-succinylhomoserine (Thiol)-lyase (CGS), no gene assigned.
- H2O_c Day + L-Cystathionine Day -> L-Homocysteine Day + NH3_c Day + Pyruvate_c Day in the cytosol Day. cystathionine beta-lyase, chloroplast / beta-cystathionase / cysteine lyase (CBL), no gene assigned.
- L-Homocysteine Day + S-Adenosyl-L-methionine Day -> L-Methionine Day + S-Adenosyl-L-homocysteine Day in the cytosol Day. homocysteine S-methyltransferase 3 (HMT-3), encoded by HMT3 [AT3G22740].
- ATP_c Day + H2O_c Day + L-Methionine Day -> Orthophosphate_c Day + Pyrophosphate_c Day + S-Adenosyl-L-methionine Day in the cytosol Day. S-adenosylmethionine synthetase 1 (SAM1), encoded by MAT3 [AT2G36880] or MTO3 [AT3G17390].
- D-Mannose 1-phosphate Day + GDP Day <-> GDP-mannose Day + Orthophosphate_c Day in the cytosol Day. GDP-mannose pyrophosphorylase (GMP1), encoded by CYT1 [AT2G39770] or AT3G55590.
- GDP-mannose Day -> GDP Day + Mannan Day in the cytosol Day. xyloglucan fucosyltransferase, putative (FUT7), encoded by CALS1 [AT1G05570] or AT1G11880 or AT1G14070 or FUT6 [AT1G14080] or EBS3 [AT1G16900] or EBS1 [AT1G71220] or FUT13 [AT1G71990] or AT1G78800 or FUT2 [AT2G03210] or CALS5 [AT2G13680] or FUT10 [AT2G15350] or FUT5 [AT2G15370] or LEW3 [AT2G40190] or AT2G44660 or GAUT9 [AT3G02350] or QUA1 [AT3G25140] or SQD2 [AT5G01220] or ALG10 [AT5G02410] or AT5G14850 or PNT1 [AT5G22130] or AT5G38460.
- GDP-mannose Day -> GDP-4-dehydro-6-deoxy-D-mannose Day + H2O_c Day in the cytosol Day. GDP-D-mannose-4,6-dehydratase (MUR1), encoded by MUR1 [AT3G51160] or GMD1 [AT5G66280].
- GDP-4-dehydro-6-deoxy-D-mannose Day + H+_c Day + NADPH Day -> GDP-L-fucose Day + NADP+ Day in the cytosol Day. GDP-4-keto-6-deoxy-D-mannose-3,5-epimerase-4-reductase, putative, encoded by GER2 [AT1G17890] or GER1 [AT1G73250].
- GDP-L-fucose Day + Galactosylgloboside Day <-> GDP Day + Globo-H Day in the cytosol Day. galactoside 2-alpha-L-fucosyltransferase / xyloglucan alpha-(1,2)-fucosyltransferase (FUT1) (FT1), encoded by FT1 [AT2G03220].
- GDP-L-fucose Day + Paragloboside Day <-> GDP Day + IV2Fuc-nLc4Cer Day in the cytosol Day. galactoside 2-alpha-L-fucosyltransferase / xyloglucan alpha-(1,2)-fucosyltransferase (FUT1) (FT1), encoded by FT1 [AT2G03220].
- GDP-L-fucose Day + nLc5Cer Day <-> GDP Day + Type II B antigen Day in the cytosol Day. galactoside 2-alpha-L-fucosyltransferase / xyloglucan alpha-(1,2)-fucosyltransferase (FUT1) (FT1), encoded by CALS1 [AT1G05570] or AT1G11880 or AT1G14070 or FUT6 [AT1G14080] or EBS3 [AT1G16900] or EBS1 [AT1G71220] or FUT13 [AT1G71990] or AT1G78800 or FUT2 [AT2G03210] or CALS5 [AT2G13680] or FUT10 [AT2G15350] or FUT5 [AT2G15370] or LEW3 [AT2G40190] or AT2G44660 or GAUT9 [AT3G02350] or QUA1 [AT3G25140] or SQD2 [AT5G01220] or ALG10 [AT5G02410] or AT5G14850 or PNT1 [AT5G22130] or AT5G38460.
- G00057 Day + GDP-L-fucose Day <-> GDP Day + Type IIIH glycolipid Day in the cytosol Day. galactoside 2-alpha-L-fucosyltransferase / xyloglucan alpha-(1,2)-fucosyltransferase (FUT1) (FT1), encoded by FT1 [AT2G03220].
- GDP-L-fucose Day + nLc6Cer Day <-> GDP Day + VI2Fuc-nLc6 Day in the cytosol Day. galactoside 2-alpha-L-fucosyltransferase / xyloglucan alpha-(1,2)-fucosyltransferase (FUT1) (FT1), encoded by FT1 [AT2G03220].
- G00073 Day + GDP-L-fucose Day <-> G00074 Day + GDP Day in the cytosol Day. galactoside 2-alpha-L-fucosyltransferase / xyloglucan alpha-(1,2)-fucosyltransferase (FUT1) (FT1), encoded by FT1 [AT2G03220].
- GDP-L-fucose Day + iso-nLc8Cer Day <-> GDP Day + Monofucosyllactoisooctaosylceramide Day in the cytosol Day. galactoside 2-alpha-L-fucosyltransferase / xyloglucan alpha-(1,2)-fucosyltransferase (FUT1) (FT1), encoded by FT1 [AT2G03220].
- GDP-L-fucose Day + Monofucosyllactoisooctaosylceramide Day <-> G00079 Day + GDP Day in the cytosol Day. galactoside 2-alpha-L-fucosyltransferase / xyloglucan alpha-(1,2)-fucosyltransferase (FUT1) (FT1), encoded by FT1 [AT2G03220].
- GDP-L-fucose Day + Lc4Cer Day <-> GDP Day + IV2Fuc-Lc4Cer Day in the cytosol Day. galactoside 2-alpha-L-fucosyltransferase / xyloglucan alpha-(1,2)-fucosyltransferase (FUT1) (FT1), encoded by FT1 [AT2G03220].
- G00038 Day + GDP-L-fucose Day -> GDP Day + Type IB glycolipid Day in the cytosol Day. galactoside 2-alpha-L-fucosyltransferase / xyloglucan alpha-(1,2)-fucosyltransferase (FUT1) (FT1), encoded by FT1 [AT2G03220].
- 5,10-Methylenetetrahydrofolate Day + NADP+ Day <-> 5,10-Methenyltetrahydrofolate Day + H+_c Day + NADPH Day in the cytosol Day. tetrahydrofolate dehydrogenase/cyclohydrolase, putative, encoded by AT3G12290.
- 5,10-Methenyltetrahydrofolate Day + H2O_c Day <-> 10-Formyltetrahydrofolate Day + H+_c Day in the cytosol Day. formate--tetrahydrofolate ligase / 10-formyltetrahydrofolate synthetase (THFS), encoded by THFS [AT1G50480] or AT3G12290.
- 10-Formyltetrahydrofolate Day + L-Methionyl-tRNA(Met)_c Day -> N-Formylmethionyl-tRNA Day + Tetrahydrofolate Day in the cytosol Day. formyltransferase, putative, encoded by pde194 [AT1G66520].
- S-Aminomethyldihydrolipoylprotein Day + Tetrahydrofolate Day <-> 5,10-Methylenetetrahydrofolate Day + Dihydrolipoylprotein Day + NH3_c Day in the cytosol Day. aminomethyltransferase, putative, encoded by AT1G11860.
- 5,10-Methylenetetrahydrofolate Day + FADH2 Day <-> 5-Methyltetrahydrofolate Day + FAD Day in the cytosol Day. methylenetetrahydrofolate reductase 1 (MTHFR1), encoded by MTHFR2 [AT2G44160] or MTHFR1 [AT3G59970].
- 5-Methyltetrahydrofolate Day + L-Homocysteine Day -> L-Methionine Day + Tetrahydrofolate Day in the cytosol Day. 5-Methyltetrahydrofolate:L-homocysteine S-methyltransferase, encoded by NF.
- ATP_c Day + L-Methionine Day + tRNA(Met)_c Day -> AMP_c Day + L-Methionyl-tRNA(Met)_c Day + Pyrophosphate_c Day in the cytosol Day. methionyl-tRNA synthetase / methionine--tRNA ligase / MetRS (cpMetRS), encoded by OVA1 [AT3G55400] or AT4G13780.
- AMP_c Day + UTP_c Day -> ADP_c Day + UDP Day in the cytosol Day. R00157_c_Day, no gene assigned.
- ADP_c Day + ATP_c Day -> Orthophosphate_c Day + P1,P4-Bis(5'-adenosyl) tetraphosphate Day in the cytosol Day. R00126_c_Day, no gene assigned.